De Novo Triacylglycerol Biosynthesis TG(a-25:0/i-21:0/i-20:0) (SMP0039544, PW040448)

Organism: Homo sapiens
Category: Metabolic

Description:
A triglyceride (TG, triacylglycerol, TAG, or triacylglyceride) is an ester derived from glycerol and three fatty acids. Triglycerides are the main constituents of body fat in humans and other animals, as well as vegetable fat. They are also present in the blood to enable the bidirectional transference of adipose fat and blood glucose from the liver, and are a major component of human skin oils. (Wikipedia) De novo biosynthesis of triglycerides is also known as the phosphatidic acid pathway, and it is mainly associated with the liver and adipose tissue. All membrane-localized enzymes are coloured dark green in the image. First, dihydroxyacetone phosphate (or glycerone phosphate) from glycolysis is used by the cytosolic enzyme glycerol-3-phosphate dehydrogenase [NAD(+)] to synthesize sn-glycerol 3-phosphate. Second, the mitochondrial outer membrane enzyme glycerol-3-phosphate acyltransferase esterifies an acyl-group to the sn-1 position of sn-glycerol 3-phosphate to form 1-acyl-sn-glycerol 3-phosphate (lysophosphatidic acid or LPA). The next three steps are localized to the endoplasmic reticulum membrane. The enzyme 1-acyl-sn-glycerol-3-phosphate acyltransferase converts LPA into phosphatidic acid (1,2-diacyl-sn-glycerol 3-phosphate) by esterifying an acyl-group to the sn-2 position of the glycerol backbone. Next, magnesium-dependent phosphatidate phosphatase catalyzes the conversion of phosphatidic acid into diacylglycerol. Last, the enzyme diacylglycerol O-acyltransferase synthesizes triacylglycerol from diacylglycerol and a fatty acyl-CoA.

Proteins:
Glycerol-3-phosphate acyltransferase 1, mitochondrial (GPAM, Q9HCL2); Glycerol-3-phosphate dehydrogenase [NAD(+)], cytoplasmic (GPD1, P21695); 1-acyl-sn-glycerol-3-phosphate acyltransferase alpha (AGPAT1, Q99943); Diacylglycerol O-acyltransferase 1 (DGAT1, O75907); Phosphatidate phosphatase LPIN1 (LPIN1, Q14693)

Metabolites:
Anteisopentacosanoyl-CoA; Coenzyme A; DG(a-25:0/i-21:0/0:0); Dihydroxyacetone phosphate; Glycerol 3-phosphate; Hydrogen Ion; Isoeicosanoyl-CoA; Isoheneicosanoyl-CoA; LPA(a-25:0/0:0); NAD; NADH; PA(a-25:0/i-21:0); Phosphate; TG(a-25:0/i-21:0/i-20:0); Water

Reactions:
1. NADH + Dihydroxyacetone phosphate + Hydrogen Ion => NAD + Glycerol 3-phosphate; catalysed by Glycerol-3-phosphate dehydrogenase [NAD(+)], cytoplasmic (GPD1)
2. Anteisopentacosanoyl-CoA + Glycerol 3-phosphate => Coenzyme A + LPA(a-25:0/0:0); catalysed by Glycerol-3-phosphate acyltransferase 1, mitochondrial (GPAM)
3. LPA(a-25:0/0:0) + Isoheneicosanoyl-CoA => Coenzyme A + PA(a-25:0/i-21:0); catalysed by 1-acyl-sn-glycerol-3-phosphate acyltransferase alpha (AGPAT1)
4. PA(a-25:0/i-21:0) + Water => DG(a-25:0/i-21:0/0:0) + Phosphate; catalysed by Phosphatidate phosphatase LPIN1 (LPIN1)
5. DG(a-25:0/i-21:0/0:0) + Isoeicosanoyl-CoA => Coenzyme A + TG(a-25:0/i-21:0/i-20:0); catalysed by Diacylglycerol O-acyltransferase 1 (DGAT1)

Linked pathways:
Glycolysis via Dihydroxyacetone phosphate

References:
PMID 18238778, PMID 21873652, PMID 16214399, PMID 8944226, PMID 24549054, PMID 7772607, PMID 14702039, PMID 17974005